AGORA2 Paenibacillus sp GM2: Citric acid cycle
Organism: Paenibacillus sp GM2
16 reactions and 12 genes.
Reactions are grouped by the subsystem they have in other AGORA2 strains.

- Citrate <-> cis-Aconitate + H2O in the cytoplasm. aconitase (half-reaction A, Citrate hydro-lyase) (EC 4.2.1.3), encoded by BN1360_RS09815. MetaNetX MNXR443.
- cis-Aconitate + H2O <-> Isocitrate in the cytoplasm. aconitase (half-reaction B, Isocitrate hydro-lyase) (EC 4.2.1.3), encoded by BN1360_RS09815. MetaNetX MNXR30609.
- Citrate + CoA + H+ <-> Acetyl-CoA + H2O + Oxaloacetate in the cytoplasm. Oxaloacetate synthase, reversible (EC 2.3.3.1, 2.3.3.3, 4.1.3.7), encoded by BN1360_RS13080. MetaNetX MNXR1298.
- L-malate + NAD+ <-> H+ + NADH + Oxaloacetate in the cytoplasm. Malate Dehydrogenase (EC 1.1.1.299, 1.1.1.37), encoded by BN1360_RS04785. Rhea 21435; KEGG R00342; MetaNetX MNXR101439.
- FADH2 + Ubiquinone-8 <-> FAD + Ubiquinol-8 in the cytoplasm. succinate dehyrdogenase (EC 1.3.99.1), encoded by BN1360_RS00375. MetaNetX MNXR84240.
- Fumarate + Menaquinol 8 -> Menaquinone 8 + Succinate in the cytoplasm. fumarate reductase (EC 1.3.99.1), encoded by BN1360_RS00375. MetaNetX MNXR26704.
- L-malate + Menaquinone 8 -> Menaquinol 8 + Oxaloacetate in the cytoplasm. Malate dehydrogenase (menaquinone 8 as acceptor) (EC 1.1.5.4), encoded by BN1360_RS04535. MetaNetX MNXR26688.
- FAD + Succinate <-> FADH2 + Fumarate in the cytoplasm. succinate dehydrogenase (EC 1.3.5.2), encoded by BN1360_RS00375. MetaNetX MNXR82874.
- 2-Demethylmenaquinol 8 + Fumarate -> 2-Demethylmenaquinone 8 + Succinate in the cytoplasm. fumarate reductase (EC 1.3.99.1), encoded by BN1360_RS00375. MetaNetX MNXR69006.
- Ubiquinone-8 + Succinate -> Fumarate + Ubiquinol-8 in the cytoplasm. succinate dehydrogenase (irreversible) (EC 1.3.5.2), encoded by BN1360_RS00375 or BN1360_RS00365 or BN1360_RS00370. MetaNetX MNXR69008.
- Fumarate + Ubiquinol-8 -> Ubiquinone-8 + Succinate in the cytoplasm. fumarate reductase (EC 1.3.99.1), no gene assigned.
- ATP + CoA + Succinate <-> ADP + phosphate + Succinyl-CoA in the cytoplasm. succinyl-CoA synthetase (ADP-forming) (EC 6.2.1.5), encoded by BN1360_RS15040 and BN1360_RS15045. MetaNetX MNXR4958.
- CO2 + Reduced ferredoxin + Succinyl-CoA <-> 2-Oxoglutarate + CoA + Oxidized ferredoxin + H+ in the cytoplasm. 2-oxoglutarate synthase (rev) (EC 1.2.7.3), encoded by BN1360_RS15520 or BN1360_RS15525 or BN1360_RS15520. MetaNetX MNXR84838.
- Fumarate + H2O <-> L-malate in the cytoplasm. Fumarase (EC 4.2.1.2), encoded by BN1360_RS13105. Rhea 12463; KEGG R01082; MetaNetX MNXR99705.
- FAD + L-malate -> FADH2 + Oxaloacetate in the cytoplasm. (S)-Malate:FAD oxidoreductase, irreversible, encoded by BN1360_RS04535.
- L-malate + Ubiquinone-8 -> Oxaloacetate + Ubiquinol-8 in the cytoplasm. Malate dehydrogenase (ubiquinone 8 as acceptor) (EC 1.1.5.4), encoded by BN1360_RS04535. MetaNetX MNXR69427.

Genes: BN1360_RS09815, BN1360_RS00375, BN1360_RS13105, BN1360_RS04535, BN1360_RS04785, BN1360_RS13080, BN1360_RS15520, BN1360_RS15525, BN1360_RS00365, BN1360_RS00370, BN1360_RS15040, BN1360_RS15045